One subsystem of SRR9220644.asm1 (Gibbons-Lab/2021_microbiome_course_data), a genome-scale metabolic model of an organism or community that the file does not name: 15 reactions and 12 genes.
The model file names no subsystems; reactions are grouped by the subsystem or pathway that their identifiers have in BiGG, VMH, KEGG or MetaCyc, so a group may be only a fragment of its pathway.

1. AAAN
   Acetaldehyde + Acetyl-CoA + H+ + NADH <-> S-acetoin + CoA + NAD+  (cytosol)
   Genes: k141_154_55 and k141_154_56 and k141_155_16

2. Alcohol dehydrogenase (butanol) NADP depnedent, EC 1.1.1.-, 1.1.1.1, 1.1.1.188, 1.1.1.2, 1.1.1.21
   Butanol + NADP+ -> Butanal + H+ + NADPH  (cytosol)
   Genes: k141_48_11

3. Butanol synthase, EC 1.1.1.-
   Butanal + H+ + NADH <-> 1-Butanol + NAD+  (cytosol)
   Genes: k141_0_48 or k141_131_56 or k141_153_30 or k141_48_11

4. Butanol synthase (NADPH), EC 1.1.1.-, 1.1.1.1, 1.1.1.188, 1.1.1.2, 1.1.1.21
   Butanal + H+ + NADPH -> 1-Butanol + NADP+  (cytosol)
   Genes: k141_48_11

5. 3-HYDROXYBUTYRATE-DEHYDROGENASE-RXN, EC 1.1.1.30
   (R)-3-Hydroxybutanoate + NAD+ <-> Acetoacetate + H+ + NADH  (cytosol)
   Genes: k141_111_15

6. BNOCA
   Butanoyl-CoA + H+ + NADPH -> Butanal + CoA + NADP+  (cytosol)
   Genes: k141_48_11

7. Butyryl-coA reductase (NADH), EC 1.2.1.10, 1.2.1.57, 1.2.1.87
   Butanoyl-CoA + H+ + NADH -> Butanal + CoA + NAD+  (cytosol)
   Genes: k141_48_11

8. R R  butanediol dehydrogenase, EC 1.1.1.4
   R R 2 3 Butanediol + NAD+ <-> R Acetoin + H+ + NADH  (cytosol)
   Genes: k141_162_69

9. Acetoin dehydrogenase, EC 1.1.1.303
   R Acetoin + NAD+ -> Diacetyl + H+ + NADH  (cytosol)
   Genes: k141_111_15

10. ACTD_1
   Diacetyl + NADH + H+ -> R Acetoin + NAD+  (cytosol)
   Genes: k141_104_26

11. Acetoin dehydrogenase
   R Acetoin + NADP+ -> Diacetyl + H+ + NADPH  (cytosol)
   Genes: k141_111_15

12. SAOR
   Diacetyl + NADH + H+ -> S-acetoin + NAD+  (cytosol)
   Genes: k141_104_26

13. Butyrate kinase, EC 2.7.2.7
   ATP + Butyrate (n-C4:0) <-> ADP + Butanoyl phosphate  (cytosol)

14. Phosphate butyryltransferase, EC 2.3.1.19
   Butanoyl-CoA + Phosphate <-> Butanoyl phosphate + CoA  (cytosol)
   Genes: k141_145_7

15. HCO3 equilibration reaction, EC 4.2.1.1
   CO2 + H2O <-> H+ + Bicarbonate  (cytosol)
   Genes: k141_142_17 (can also be spontaneous)

Genes: k141_154_55, k141_154_56, k141_155_16, k141_111_15, k141_104_26, k141_48_11, k141_162_69, k141_0_48, k141_131_56, k141_153_30, k141_142_17, k141_145_7

Subsystem: Butanoate metabolism